Path2Models BMID000000141677: Aminobenzoate degradation
Organism: Azotobacter vinelandii (strain DJ / ATCC BAA-1303)
18 reactions and 23 genes.
The model assigns no subsystems; reactions are grouped by the KEGG pathway of their KEGG reaction, so a group may be only a fragment of its pathway. Arrows are two-way because the pipeline did not curate directions.

1. (S)-3-Hydroxybutanoyl-CoA hydro-lyase, EC 4.2.1.-, 4.2.1.116, 4.2.1.17, 4.2.1.55
   H2O + crotonoyl-CoA(4-) <-> (S)-3-hydroxybutanoyl-CoA(4-)  (intracellular)
   Genes: Avin_10710 or Avin_14440 or MetaCyc_GJ0M_1068_MONOMER or MetaCyc_GJ0M_1070_MONOMER or MetaCyc_GJ0M_1355_MONOMER or MetaCyc_GJ0M_1769_MONOMER or MetaCyc_GJ0M_2113_MONOMER
   KEGG R03026

2. 4-Nitrophenyl phosphate phosphohydrolase, EC 3.1.3.1, 3.1.3.2, 3.1.3.41
   H2O + 4-nitrophenyl phosphate <-> H(+) + 4-nitrophenolate + phosphate  (intracellular)
   Genes: Avin_12170 or Avin_33820 or Avin_00690
   KEGG R03024

3. Benzoyl phosphate phosphohydrolase, EC 3.6.1.7
   H2O + Benzoyl phosphate <-> 2 H(+) + benzoate + phosphate  (intracellular)
   Genes: Avin_36780
   KEGG R01421

4. benzoate:CoA ligase (AMP-forming), EC 6.2.1.25
   diphosphate(3-) + AMP + benzoyl-CoA <-> CoA + benzoate + ATP  (intracellular)
   KEGG R01422

5. Gallate:oxygen 4,5-oxidoreductase (decyclizing), EC 1.13.11.57, 1.13.11.8
   2 H(+) + (1E)-4-oxobut-1-ene-1,2,4-tricarboxylate <-> dioxygen + gallate  (intracellular)
   Genes: Avin_31250 or Avin_42210 or Avin_42220
   KEGG R03550, R09565

6. Protocatechuate:oxygen 4,5-oxidoreductase (decyclizing), EC 1.13.11.8
   H(+) + 4-Carboxy-2-hydroxymuconate semialdehyde <-> 3,4-dihydroxybenzoate + dioxygen  (intracellular)
   Genes: Avin_42210 or Avin_42220 or MetaCyc_GJ0M_3128_MONOMER or MetaCyc_GJ0M_4219_MONOMER
   KEGG R01632

7. Anthranilate,NADH:oxygen oxidoreductase (1,2-hydroxylating, deaminating, decarboxylating), EC 1.14.12.1
   3 H(+) + NADH(2-) + anthranilate + dioxygen <-> CO(2) + NH4(+) + catechol + NAD(+)  (intracellular)
   Genes: Avin_42200
   KEGG R00823

8. Anthranilate,NADPH:oxygen oxidoreductase (1,2-hydroxylating, deaminating, decarboxylating), EC 1.14.12.1
   3 H(+) + anthranilate + dioxygen + NADPH <-> CO(2) + NH4(+) + catechol + NADP(+)  (intracellular)
   Genes: Avin_42200
   KEGG R00825

9. phenol,NADPH:oxogen oxidoreductase (2-hydroxylating), EC 1.14.13.7
   H(+) + phenol + dioxygen + NADPH <-> catechol + H2O + NADP(+)  (intracellular)
   Genes: MetaCyc_GJ0M_885_MONOMER or MetaCyc_GJ0M_886_MONOMER or MetaCyc_GJ0M_888_MONOMER or MetaCyc_GJ0M_889_MONOMER
   KEGG R00815

10. R07727, EC 1.7.1.-
   H2O + 2-hydroxylaminobenzoate + 2 NADP(+) <-> 2 H(+) + 2 NADPH + 2-nitrobenzoate  (intracellular)
   KEGG R07727

11. 4-carboxy-2-hydroxymuconate semialdehyde hemiacetal:NADP+ 2-oxidoreductase, EC 1.1.1.312, 1.2.1.45
   H(+) + 2-oxo-2H-pyran-4,6-dicarboxylate + NADPH <-> 4-carboxy-2-hydroxymuconate semialdehyde hemiacetal + NADP(+)  (intracellular)
   KEGG R04279

12. 2-Hydroxy-2-hydropyrone-4,6-dicarboxylate lyase (decyclizing), EC 5.5.1.1
   4-carboxy-2-hydroxymuconate semialdehyde hemiacetal <-> 4-Carboxy-2-hydroxymuconate semialdehyde  (intracellular)
   KEGG R04489

13. 3-O-Methylgallate:oxygen 4,5-oxidoreductase (decyclizing), EC 1.13.11.-, 1.13.11.8
   H(+) + 2-oxo-2H-pyran-4,6-dicarboxylate + methanol <-> 3-O-methylgallate + dioxygen  (intracellular)
   Genes: Avin_42210 or Avin_42220
   KEGG R04280

14. 3-O-methylgallate:oxygen 3,4-oxidoreductase (decyclizing), EC 1.13.11.-, 1.13.11.8
   H(+) + 4-carboxy-2-hydroxy-6-methoxy-6-oxohexa-2,4-dienoate <-> 3-O-methylgallate + dioxygen  (intracellular)
   Genes: Avin_42210 or Avin_42220
   KEGG R09272

15. R05405, EC 1.13.11.-, 1.13.11.n1
   H(+) + 2-aminomuconic 6-semialdehyde <-> H(+) + 2-aminophenol + dioxygen  (intracellular)
   KEGG R05405

16. 4-Hydroxybenzoate:CoA ligase (AMP-forming), EC 6.2.1.27
   diphosphate(3-) + AMP + 4-hydroxybenzoyl-CoA(4-) <-> CoA + 4-hydroxybenzoate + ATP  (intracellular)
   Genes: Avin_14220 or Avin_36680
   KEGG R01300

17. R07730, EC 5.4.99.-
   3-hydroxyanthranilate <-> 2-hydroxylaminobenzoate  (intracellular)
   KEGG R07730

18. 2-pyrone-4,6-dicarboxylate lactonohydrolase, EC 3.1.1.57
   H(+) + (1E)-4-oxobut-1-ene-1,2,4-tricarboxylate <-> 2-oxo-2H-pyran-4,6-dicarboxylate + H2O  (intracellular)
   KEGG R04277

Genes: Avin_10710, Avin_14440, MetaCyc_GJ0M_1068_MONOMER, MetaCyc_GJ0M_1070_MONOMER, MetaCyc_GJ0M_1355_MONOMER, MetaCyc_GJ0M_1769_MONOMER, MetaCyc_GJ0M_2113_MONOMER, Avin_42210, Avin_42220, MetaCyc_GJ0M_3128_MONOMER, MetaCyc_GJ0M_4219_MONOMER, Avin_12170, Avin_33820, Avin_00690, Avin_42200, Avin_36780, Avin_31250, Avin_14220, Avin_36680, MetaCyc_GJ0M_885_MONOMER, MetaCyc_GJ0M_886_MONOMER, MetaCyc_GJ0M_888_MONOMER, MetaCyc_GJ0M_889_MONOMER